One subsystem of Path2Models BMID000000140309, a genome-scale metabolic model of Buchnera aphidicola subsp. Acyrthosiphon pisum (strain 5A): 1 reaction and 1 gene.
The model assigns no subsystems; reactions are grouped by the KEGG pathway of their KEGG reaction, so a group may be only a fragment of its pathway. Arrows are two-way because the pipeline did not curate directions.

1. (1S,2R)-1-C-(indol-3-yl)glycerol 3-phosphate D-glyceraldehyde-3-phosphate-lyase, EC 4.1.2.8, 4.2.1.20
   indole + D-glyceraldehyde 3-phosphate ⇌ (1S,2R)-1-C-(indol-3-yl)glycerol 3-phosphate(2-)  (intracellular)
   Genes: BUAP5A_272

Subsystem: Benzoxazinoid biosynthesis